Valine, leucine and isoleucine metabolism in Saccharomyces cerevisiae S288C
Subsystem of The Consensus Genome-Scale Metabolic Model of Yeast (hongzhonglu/digital_cell_course), a genome-scale metabolic model of Saccharomyces cerevisiae S288C. It holds 21 reactions and 12 genes.

reaction | equation | compartment | EC | gene rule | PMID
r_0016: 2-aceto-2-hydroxybutanoate synthase | 2-oxobutanoate + H+ + pyruvate => (S)-2-acetyl-2-hydroxybutanoate + CO2 | mitochondrion | 2.2.1.6 | (ILV6 and ILV2) or ILV2 | 8972574
r_0669: ketol-acid reductoisomerase (2-aceto-2-hydroxybutanoate) | (S)-2-acetyl-2-hydroxybutanoate + H+ + NADPH => (2R,3R)-2,3-dihydroxy-3-methylpentanoate + NADP(+) | mitochondrion | 1.1.1.86 | ILV5 | 3027658
r_0353: dihydroxy-acid dehydratase (2,3-dihydroxy-3-methylpentanoate) | (2R,3R)-2,3-dihydroxy-3-methylpentanoate => (S)-3-methyl-2-oxopentanoate + H2O | mitochondrion | 4.2.1.9 | ILV3 | 14576278
r_0030: 2-oxo-4-methyl-3-carboxypentanoate decarboxylation | (2S)-2-isopropyl-3-oxosuccinate + H+ => 4-methyl-2-oxopentanoate + CO2 | mitochondrion | 2.6.1.42 | - | -
r_0060: 3-isopropylmalate dehydratase | (2R,3S)-3-isopropylmalate <=> 2-isopropylmaleic acid + H2O | cytoplasm | 4.2.1.33 | LEU1 | 3071717
r_0023: 2-isopropylmalate hydratase | 2-isopropylmaleic acid + H2O <=> 2-isopropylmalate | cytoplasm | 4.2.1.33 | LEU1 | 3071717
r_0061: 3-isopropylmalate dehydrogenase | (2R,3S)-3-isopropylmalate + NAD => (2S)-2-isopropyl-3-oxosuccinate + H+ + NADH | cytoplasm | 1.1.1.85 | LEU2 | 6297759
r_0029: 2-oxo-4-methyl-3-carboxypentanoate decarboxylation | (2S)-2-isopropyl-3-oxosuccinate + H+ => 4-methyl-2-oxopentanoate + CO2 | cytoplasm | 2.6.1.42 | - | -
r_0699: leucine transaminase | 2-oxoglutarate + L-leucine <=> 4-methyl-2-oxopentanoate + L-glutamate | cytoplasm | 2.6.1.42 | BAT2 | 9748245
r_0663: isoleucine transaminase | 2-oxoglutarate + L-isoleucine <=> (S)-3-methyl-2-oxopentanoate + L-glutamate | cytoplasm | 2.6.1.42 | BAT2 | 8798704
r_1087: valine transaminase | 2-oxoglutarate + L-valine <=> 3-methyl-2-oxobutanoate + L-glutamate | cytoplasm | 2.6.1.42 | BAT2 | 9748245
r_0024: 2-isopropylmalate synthase | 3-methyl-2-oxobutanoate + acetyl-CoA + H2O => 2-isopropylmalate + CoA + H+ | cytoplasm | 2.3.3.13 | LEU4 or LEU9 | 6090272
r_0097: acetolactate synthase | H+ + 2 pyruvate => 2-acetyllactic acid + CO2 | mitochondrion | 2.2.1.6 | (ILV6 and ILV2) or ILV2 | 8972574
r_0096: acetohydroxy acid isomeroreductase | 2-acetyllactic acid + H+ + NADPH => (R)-2,3-dihydroxy-3-methylbutanoate + NADP(+) | mitochondrion | 1.1.1.86 | ILV5 | 8972574
r_0352: dihydroxy-acid dehydratase (2,3-dihydroxy-3-methylbutanoate) | (R)-2,3-dihydroxy-3-methylbutanoate => 3-methyl-2-oxobutanoate + H2O | mitochondrion | 4.2.1.9 | ILV3 | 14576278
r_0025: 2-isopropylmalate synthase | 3-methyl-2-oxobutanoate + acetyl-CoA + H2O => 2-isopropylmalate + CoA + H+ | mitochondrion | 2.3.3.13 | LEU4 | 6090272
r_1088: valine transaminase, mitochondiral | 2-oxoglutarate + L-valine <=> 3-methyl-2-oxobutanoate + L-glutamate | mitochondrion | 2.6.1.42 | BAT1 | 9748245
r_4223: 3-Hydroxy-2-methylpropanoyl-CoA hydrolase | H2O + 3-hydroxy-2-methylpropanoyl-CoA => CoA + H+ + 3-hydroxy-2-methylpropanoate | mitochondrion | 3.1.2.4 | EHD3 | -
r_4298: (S)-Methylmalonate semialdehyde:NAD+ oxidoreductase | H2O + NAD + (S)-Methylmalonate semialdehyde <=> 2 H+ + NADH + Methylmalonate | cytoplasm | 1.2.1.3 | HFD1 | -
r_4581: (2R,3S)-3-methylmalate:NAD+ oxidoreductase | NAD + (2R,3S)-3-methylmalate => 2-oxobutanoate + CO2 + NADH | cytoplasm | 1.1.1.-, 1.1.1.85 | - | -
r_4762: (S)-3-hydroxyisobutyryl-CoA hydrolase | H2O + 3-hydroxyisobutyryl-CoA <=> CoA + H+ + 3-hydroxyisobutyrate | mitochondrion | 3.1.2.4 | EHD3 | -